GCA_003479805.1 (dienerlab/2026_strain_course): FOLATE-SYN-GS1
Organism: an organism or community that the file does not name
11 reactions and 5 genes.

reaction | equation | compartment | EC | gene rule | PMID
GTP 7,8-8,9-dihydrolase | H2O + GTP → 2 H+ + Formate + 7,8-Dihydroneopterin 3'-triphosphate | cytosol | 3.5.4.16 | QUHV01000009_1_40 | -
formamidopyrimidine nucleoside triphosphate amidohydrolase | H2O + Formamidopyrimidine nucleoside triphosphate ⇌ H+ + Formate + 2,5-Diaminopyrimidine nucleoside triphosphate | cytosol | 3.5.4.16 | QUHV01000009_1_40 | -
2,5-Diaminopyrimidine nucleoside triphosphate mutase | 2,5-Diaminopyrimidine nucleoside triphosphate ⇌ 2,5-Diamino-6-(5'-triphosphoryl-3',4'-trihydroxy-2'-oxopentyl)- amino-4-oxopyrimidine | cytosol | 3.5.4.16 | QUHV01000009_1_40 | -
2-Amino-4-hydroxy-6-(erythro-1,2,3-trihydroxypropyl) dihydropteridine triphosphate hydrolase | 2,5-Diamino-6-(5'-triphosphoryl-3',4'-trihydroxy-2'-oxopentyl)- amino-4-oxopyrimidine → H2O + 7,8-Dihydroneopterin 3'-triphosphate | cytosol | 3.5.4.16 | QUHV01000009_1_40 | -
GTP 8,9-hydrolase | H2O + GTP → H+ + Formamidopyrimidine nucleoside triphosphate | cytosol | 3.5.4.16 | QUHV01000009_1_40 | -
5,6,7,8-Tetrahydrofolate:NAD+ oxidoreductase | NAD + Tetrahydrofolate ⇌ H+ + NADH + Dihydrofolate | cytosol | 1.5.1.3 | QUHV01000001_1_52 or QUHV01000001_1_92 or QUHV01000007_1_73 or QUHV01000016_1_3 | -
5,6,7,8-Tetrahydrofolate:NADP+ oxidoreductase | NADP + Tetrahydrofolate ⇌ H+ + NADPH + Dihydrofolate | cytosol | 1.5.1.3 | QUHV01000001_1_52 or QUHV01000001_1_92 or QUHV01000007_1_73 or QUHV01000016_1_3 | -
Dihydrofolate:NAD+ oxidoreductase | NAD + Dihydrofolate ⇌ H+ + NADH + Folate | cytosol | 1.5.1.3 | QUHV01000001_1_52 or QUHV01000001_1_92 or QUHV01000007_1_73 or QUHV01000016_1_3 | -
Dihydrofolate:NADP+ oxidoreductase | H+ + NADPH + Folate → NADP + Dihydrofolate | cytosol | 1.5.1.3 | QUHV01000001_1_52 or QUHV01000001_1_92 or QUHV01000007_1_73 or QUHV01000016_1_3 | -
5,6,7,8-tetrahydrofolate:NADP+ oxidoreductase | 2 H+ + 2 NADPH + Folate → 2 NADP + Tetrahydrofolate | cytosol | 1.5.1.3 | QUHV01000001_1_52 or QUHV01000001_1_92 or QUHV01000007_1_73 or QUHV01000016_1_3 | -
5,6,7,8-Tetrahydrofolate:NAD+ oxidoreductase | 2 H+ + 2 NADH + Folate → 2 NAD + Tetrahydrofolate | cytosol | 1.5.1.3 | QUHV01000001_1_52 or QUHV01000001_1_92 or QUHV01000007_1_73 or QUHV01000016_1_3 | -

Genes: QUHV01000009_1_40, QUHV01000001_1_52, QUHV01000001_1_92, QUHV01000007_1_73, QUHV01000016_1_3